One subsystem of AGORA2 Escherichia coli EC1870, a genome-scale metabolic model of Escherichia coli EC1870, version 2.01: 1142 reactions (part 2 of 5).

213. Glucuronate transport in via proton symport N-(4-Hydroxyphenyl)Propanamide Glucuronide (AM5 Glucuronide), periplasmatic
   N-(4-Hydroxyphenyl)Propanamide Glucuronide (AM5 Glucuronide) [periplasm] + H+ [periplasm] -> N-(4-Hydroxyphenyl)Propanamide Glucuronide (AM5 Glucuronide) [cytosol] + H+ [cytosol]

214. beta-glucuronidase reaction product export N-(4-Hydroxyphenyl)Propanamide (AM5), periplasmatic
   N-(4-Hydroxyphenyl)Propanamide (AM5) [cytosol] -> N-(4-Hydroxyphenyl)Propanamide (AM5) [periplasm]

215. N-(4-Hydroxyphenyl)Propanamide (AM5) diffusion extracellular to periplasm
   N-(4-Hydroxyphenyl)Propanamide (AM5) [extracellular space] <-> N-(4-Hydroxyphenyl)Propanamide (AM5) [periplasm]

216. Desmethylnoralfentanil Glucuronide (AM6 Glucuronide) diffusion extracellular to periplasm
   Desmethylnoralfentanil Glucuronide (AM6 Glucuronide) [extracellular space] <-> Desmethylnoralfentanil Glucuronide (AM6 Glucuronide) [periplasm]

217. Glucuronate transport in via proton symport Desmethylnoralfentanil Glucuronide (AM6 Glucuronide), periplasmatic
   Desmethylnoralfentanil Glucuronide (AM6 Glucuronide) [periplasm] + H+ [periplasm] -> Desmethylnoralfentanil Glucuronide (AM6 Glucuronide) [cytosol] + H+ [cytosol]

218. beta-glucuronidase reaction product export Desmethylnoralfentanil (AM6), periplasmatic
   Desmethylnoralfentanil (AM6) [cytosol] -> Desmethylnoralfentanil (AM6) [periplasm]

219. Desmethylnoralfentanil (AM6) diffusion extracellular to periplasm
   Desmethylnoralfentanil (AM6) [extracellular space] <-> Desmethylnoralfentanil (AM6) [periplasm]

220. Carboxylamiodarone Glucuronide (M19) diffusion extracellular to periplasm
   Carboxylamiodarone Glucuronide (M19) [extracellular space] <-> Carboxylamiodarone Glucuronide (M19) [periplasm]

221. Glucuronate transport in via proton symport Carboxylamiodarone Glucuronide (M19), periplasmatic
   Carboxylamiodarone Glucuronide (M19) [periplasm] + H+ [periplasm] -> Carboxylamiodarone Glucuronide (M19) [cytosol] + H+ [cytosol]

222. beta-glucuronidase reaction product export Carboxylamiodarone (M12), periplasmatic
   Carboxylamiodarone (M12) [cytosol] -> Carboxylamiodarone (M12) [periplasm]

223. Carboxylamiodarone (M12) diffusion extracellular to periplasm
   Carboxylamiodarone (M12) [extracellular space] <-> Carboxylamiodarone (M12) [periplasm]

224. Amiodarone Glucuronide (M16) diffusion extracellular to periplasm
   Amiodarone Glucuronide (M16) [extracellular space] <-> Amiodarone Glucuronide (M16) [periplasm]

225. Glucuronate transport in via proton symport Amiodarone Glucuronide (M16), periplasmatic
   Amiodarone Glucuronide (M16) [periplasm] + H+ [periplasm] -> Amiodarone Glucuronide (M16) [cytosol] + H+ [cytosol]

226. beta-glucuronidase reaction product export Amiodarone, periplasmatic
   Amiodarone [cytosol] -> Amiodarone [periplasm]

227. Amiodarone diffusion extracellular to periplasm
   Amiodarone [extracellular space] <-> Amiodarone [periplasm]

228. Amantadine M6 Glucuronide diffusion extracellular to periplasm
   Amantadine M6 Glucuronide [extracellular space] <-> Amantadine M6 Glucuronide [periplasm]

229. Glucuronate transport in via proton symport Amantadine M6 Glucuronide, periplasmatic
   Amantadine M6 Glucuronide [periplasm] + H+ [periplasm] -> Amantadine M6 Glucuronide [cytosol] + H+ [cytosol]

230. beta-glucuronidase reaction product export Oxidation Product Of M3 M6, periplasmatic
   Oxidation Product Of M3 M6 [cytosol] -> Oxidation Product Of M3 M6 [periplasm]

231. Oxidation Product Of M3 M6 diffusion extracellular to periplasm
   Oxidation Product Of M3 M6 [extracellular space] <-> Oxidation Product Of M3 M6 [periplasm]

232. 4-Aminobenzoylglycine Glucuronide diffusion extracellular to periplasm
   4-Aminobenzoylglycine Glucuronide [extracellular space] <-> 4-Aminobenzoylglycine Glucuronide [periplasm]

233. Glucuronate transport in via proton symport 4-Aminobenzoylglycine Glucuronide, periplasmatic
   4-Aminobenzoylglycine Glucuronide [periplasm] + H+ [periplasm] -> 4-Aminobenzoylglycine Glucuronide [cytosol] + H+ [cytosol]

234. beta-glucuronidase reaction product export 4-Aminobenzoylglycine, periplasmatic
   4-Aminobenzoylglycine [cytosol] -> 4-Aminobenzoylglycine [periplasm]

235. 4-Aminobenzoylglycine diffusion extracellular to periplasm
   4-Aminobenzoylglycine [extracellular space] <-> 4-Aminobenzoylglycine [periplasm]

236. 7-Amino Nitrozepam diffusion extracellular to periplasm
   7-Amino Nitrozepam [extracellular space] <-> 7-Amino Nitrozepam [periplasm]

237. L-arabinose diffusion extracellular to periplasm
   L-arabinose [extracellular space] <-> L-arabinose [periplasm]

238. L-arabinose transport via ABC system, periplasmatic, EC 3.6.3.17
   L-arabinose [periplasm] + ATP [cytosol] + H2O [cytosol] -> ADP [cytosol] + L-arabinose [cytosol] + H+ [cytosol] + phosphate [cytosol]

239. Arbutin diffusion extracellular to periplasm
   Arbutin [extracellular space] <-> Arbutin [periplasm]

240. arbutin transport via PEP:Pyr PTS, periplasmatic
   Arbutin [periplasm] + Phosphoenolpyruvate [cytosol] -> Arbutin 6-phosphate [cytosol] + Pyruvate [cytosol]

241. L-arginine diffusion extracellular to periplasm
   L-arginine [extracellular space] <-> L-arginine [periplasm]

242. Y+Lat2 Utilized Transport, periplasmatic
   L-arginine [periplasm] + Ornithine [cytosol] <-> L-arginine [cytosol] + Ornithine [periplasm]

243. ornithine transport via ABC system, periplasmatic, EC 3.6.3.21
   ATP [cytosol] + H2O [cytosol] + Ornithine [periplasm] -> ADP [cytosol] + H+ [cytosol] + Ornithine [cytosol] + phosphate [cytosol]

244. putrescine/ornithine antiporter, periplasmatic
   Ornithine [cytosol] + Putrescine [periplasm] <-> Ornithine [periplasm] + Putrescine [cytosol]

245. Ornithine diffusion extracellular to periplasm
   Ornithine [extracellular space] <-> Ornithine [periplasm]

246. putrescine excretion (cytosol to extracellular), periplasmatic
   Putrescine [cytosol] -> Putrescine [periplasm]

247. Putrescine-ABC transport, periplasmatic, EC 3.6.3.31
   ATP [cytosol] + H2O [cytosol] + Putrescine [periplasm] -> ADP [cytosol] + H+ [cytosol] + phosphate [cytosol] + Putrescine [cytosol]

248. putrescine transport in via proton symport, periplasmatic
   H+ [periplasm] + Putrescine [periplasm] -> H+ [cytosol] + Putrescine [cytosol]

249. Putrescine diffusion extracellular to periplasm
   Putrescine [extracellular space] <-> Putrescine [periplasm]

250. L-asparagine diffusion extracellular to periplasm
   L-asparagine [extracellular space] <-> L-asparagine [periplasm]

251. L-asparagine reversible transport via proton symport, periplasmatic
   L-asparagine [periplasm] + H+ [periplasm] <-> L-asparagine [cytosol] + H+ [cytosol]

252. arsenite diffusion extracellular to periplasm
   arsenite [extracellular space] <-> arsenite [periplasm]

253. arsenite transport via diffusion, periplasmatic
   arsenite [periplasm] <-> arsenite [cytosol]

254. arsenate diffusion extracellular to periplasm
   arsenate [extracellular space] <-> arsenate [periplasm]

255. Arsenate transport via permease, periplasmatic
   arsenate [periplasm] <-> arsenate [cytosol]

256. L-aspartate diffusion extracellular to periplasm
   L-aspartate [extracellular space] <-> L-aspartate [periplasm]

257. L-aspartate transport via ABC system, periplasmatic, EC 3.6.3.21
   L-aspartate [periplasm] + ATP [cytosol] + H2O [cytosol] -> ADP [cytosol] + L-aspartate [cytosol] + H+ [cytosol] + phosphate [cytosol]

258. Aspartate transport via proton symport (2 H) irreversible, periplasmatic
   L-aspartate [periplasm] + 2 H+ [periplasm] -> L-aspartate [cytosol] + 2 H+ [cytosol]

259. L-asparate transport via proton symport (3 H), periplasmatic
   L-aspartate [periplasm] + 3 H+ [periplasm] -> L-aspartate [cytosol] + 3 H+ [cytosol]

260. beta-glucuronidase reaction product export atorvastatin-acid, periplasmatic
   atorvastatin-acid [cytosol] -> atorvastatin-acid [periplasm]

261. atorvastatin-acid diffusion extracellular to periplasm
   atorvastatin-acid [extracellular space] <-> atorvastatin-acid [periplasm]

262. atorvastatin-acyl-glucuronide / G2 diffusion extracellular to periplasm
   atorvastatin-acyl-glucuronide / G2 [extracellular space] <-> atorvastatin-acyl-glucuronide / G2 [periplasm]

263. Glucuronate transport in via proton symport atorvastatin-acyl-glucuronide / G2, periplasmatic
   atorvastatin-acyl-glucuronide / G2 [periplasm] + H+ [periplasm] -> atorvastatin-acyl-glucuronide / G2 [cytosol] + H+ [cytosol]

264. atorvastatin-ether-glucuronide -G1 diffusion extracellular to periplasm
   atorvastatin-ether-glucuronide -G1 [extracellular space] <-> atorvastatin-ether-glucuronide -G1 [periplasm]

265. Glucuronate transport in via proton symport atorvastatin-ether-glucuronide -G1, periplasmatic
   atorvastatin-ether-glucuronide -G1 [periplasm] + H+ [periplasm] -> atorvastatin-ether-glucuronide -G1 [cytosol] + H+ [cytosol]

266. atorvastatin-lactone-ether-glucuronide / G3 diffusion extracellular to periplasm
   atorvastatin-lactone-ether-glucuronide / G3 [extracellular space] <-> atorvastatin-lactone-ether-glucuronide / G3 [periplasm]

267. Glucuronate transport in via proton symport atorvastatin-lactone-ether-glucuronide / G3, periplasmatic
   atorvastatin-lactone-ether-glucuronide / G3 [periplasm] + H+ [periplasm] -> atorvastatin-lactone-ether-glucuronide / G3 [cytosol] + H+ [cytosol]

268. beta-glucuronidase reaction product export atorvastatin-lactone, periplasmatic
   atorvastatin-lactone [cytosol] -> atorvastatin-lactone [periplasm]

269. atorvastatin-lactone diffusion extracellular to periplasm
   atorvastatin-lactone [extracellular space] <-> atorvastatin-lactone [periplasm]

270. Bis-(P-Hydroxy-Phenyl)-Pyridyl-2-Methane Glucuronide diffusion extracellular to periplasm
   Bis-(P-Hydroxy-Phenyl)-Pyridyl-2-Methane Glucuronide [extracellular space] <-> Bis-(P-Hydroxy-Phenyl)-Pyridyl-2-Methane Glucuronide [periplasm]

271. Glucuronate transport in via proton symport Bis-(P-Hydroxy-Phenyl)-Pyridyl-2-Methane Glucuronide, periplasmatic
   Bis-(P-Hydroxy-Phenyl)-Pyridyl-2-Methane Glucuronide [periplasm] + H+ [periplasm] -> Bis-(P-Hydroxy-Phenyl)-Pyridyl-2-Methane Glucuronide [cytosol] + H+ [cytosol]

272. beta-glucuronidase reaction product export (Bis-(P-Hydroxyphenyl)-Pyridyl-2-Methane, periplasmatic
   (Bis-(P-Hydroxyphenyl)-Pyridyl-2-Methane [cytosol] -> (Bis-(P-Hydroxyphenyl)-Pyridyl-2-Methane [periplasm]

273. (Bis-(P-Hydroxyphenyl)-Pyridyl-2-Methane diffusion extracellular to periplasm
   (Bis-(P-Hydroxyphenyl)-Pyridyl-2-Methane [extracellular space] <-> (Bis-(P-Hydroxyphenyl)-Pyridyl-2-Methane [periplasm]

274. beta-glucuronidase reaction product export BILR 355, periplasmatic
   BILR 355 [cytosol] -> BILR 355 [periplasm]

275. BILR 355 diffusion extracellular to periplasm
   BILR 355 [extracellular space] <-> BILR 355 [periplasm]

276. BILR M10 diffusion extracellular to periplasm
   BILR M10 [extracellular space] <-> BILR M10 [periplasm]

277. Glucuronate transport in via proton symport BILR M10, periplasmatic
   BILR M10 [periplasm] + H+ [periplasm] -> BILR M10 [cytosol] + H+ [cytosol]

278. BILR M12 diffusion extracellular to periplasm
   BILR M12 [extracellular space] <-> BILR M12 [periplasm]

279. Glucuronate transport in via proton symport BILR M12, periplasmatic
   BILR M12 [periplasm] + H+ [periplasm] -> BILR M12 [cytosol] + H+ [cytosol]

280. beta-glucuronidase reaction product export BILR M14, periplasmatic
   BILR M14 [cytosol] -> BILR M14 [periplasm]

281. BILR M14 diffusion extracellular to periplasm
   BILR M14 [extracellular space] <-> BILR M14 [periplasm]

282. BILR M15 diffusion extracellular to periplasm
   BILR M15 [extracellular space] <-> BILR M15 [periplasm]

283. Glucuronate transport in via proton symport BILR M15, periplasmatic
   BILR M15 [periplasm] + H+ [periplasm] -> BILR M15 [cytosol] + H+ [cytosol]

284. BILR M16 diffusion extracellular to periplasm
   BILR M16 [extracellular space] <-> BILR M16 [periplasm]

285. Glucuronate transport in via proton symport BILR M16, periplasmatic
   BILR M16 [periplasm] + H+ [periplasm] -> BILR M16 [cytosol] + H+ [cytosol]

286. beta-glucuronidase reaction product export BILR M7, periplasmatic
   BILR M7 [cytosol] -> BILR M7 [periplasm]

287. BILR M7 diffusion extracellular to periplasm
   BILR M7 [extracellular space] <-> BILR M7 [periplasm]

288. Bosentan Glucuronide diffusion extracellular to periplasm
   Bosentan Glucuronide [extracellular space] <-> Bosentan Glucuronide [periplasm]

289. Glucuronate transport in via proton symport Bosentan Glucuronide, periplasmatic
   Bosentan Glucuronide [periplasm] + H+ [periplasm] -> Bosentan Glucuronide [cytosol] + H+ [cytosol]

290. beta-glucuronidase reaction product export Bosentan, periplasmatic
   Bosentan [cytosol] -> Bosentan [periplasm]

291. Bosentan diffusion extracellular to periplasm
   Bosentan [extracellular space] <-> Bosentan [periplasm]

292. Biotin diffusion extracellular to periplasm
   Biotin [extracellular space] <-> Biotin [periplasm]

293. Biotin uptake via permease (reversible), periplasmatic
   Biotin [periplasm] <-> Biotin [cytosol]

294. butanesulfonate diffusion extracellular to periplasm
   butanesulfonate [extracellular space] <-> butanesulfonate [periplasm]

295. butanesulfonate transport via ABC system, periplasmatic
   ATP [cytosol] + butanesulfonate [periplasm] + H2O [cytosol] -> ADP [cytosol] + butanesulfonate [cytosol] + H+ [cytosol] + phosphate [cytosol]

296. Benzamide transport via proton symport, periplasm
   Benzamide [periplasm] + H+ [periplasm] <-> Benzamide [cytosol] + H+ [cytosol]

297. Benzoic Acid Glucuronide diffusion extracellular to periplasm
   Benzoic Acid Glucuronide [extracellular space] <-> Benzoic Acid Glucuronide [periplasm]

298. Glucuronate transport in via proton symport Benzoic Acid Glucuronide, periplasmatic
   Benzoic Acid Glucuronide [periplasm] + H+ [periplasm] -> Benzoic Acid Glucuronide [cytosol] + H+ [cytosol]

299. beta-glucuronidase reaction product export Benzoate, periplasmatic
   benzoate [cytosol] -> benzoate [periplasm]

300. benzoate diffusion extracellular to periplasm
   benzoate [extracellular space] <-> benzoate [periplasm]

301. chenodeoxycholate diffusion extracellular to periplasm
   chenodeoxycholate [extracellular space] <-> chenodeoxycholate [periplasm]

302. Bile acid transport, chenodeoxycholate, periplasmatic
   chenodeoxycholate [periplasm] + H+ [periplasm] <-> chenodeoxycholate [cytosol] + H+ [cytosol]

303. calcium(2+) diffusion extracellular to periplasm, EC 3.6.3.8
   calcium(2+) [extracellular space] <-> calcium(2+) [periplasm]

304. Calcium transport via proton antiport, irreversible, periplasmatic
   calcium(2+) [periplasm] + H+ [cytosol] -> calcium(2+) [cytosol] + H+ [periplasm]

305. S-carboxy ibuprofen glucuronide diffusion extracellular to periplasm
   S-carboxy ibuprofen glucuronide [extracellular space] <-> S-carboxy ibuprofen glucuronide [periplasm]

306. Glucuronate transport in via proton symport (in),S-carboxy ibuprofen glucuronide, periplasmatic
   S-carboxy ibuprofen glucuronide [periplasm] + H+ [periplasm] -> S-carboxy ibuprofen glucuronide [cytosol] + H+ [cytosol]

307. beta-glucuronidase reaction product export,S-carboxy ibuprofen, periplasmatic
   S-carboxy ibuprofen [cytosol] -> S-carboxy ibuprofen [periplasm]

308. S-carboxy ibuprofen diffusion extracellular to periplasm
   S-carboxy ibuprofen [extracellular space] <-> S-carboxy ibuprofen [periplasm]

309. Cob(I)alamin diffusion extracellular to periplasm
   Cob(I)alamin [extracellular space] <-> Cob(I)alamin [periplasm]

310. Cob(1)alamin transport via ABC system, periplasmatic, EC 3.6.3.33
   ATP [cytosol] + Cob(I)alamin [periplasm] + H2O [cytosol] -> ADP [cytosol] + Cob(I)alamin [cytosol] + H+ [cytosol] + phosphate [cytosol]

311. Cobalamin secretion, periplasmatic
   Cob(I)alamin [cytosol] -> Cob(I)alamin [periplasm]

312. Cob(II)alamin diffusion extracellular to periplasm
   Cob(II)alamin [extracellular space] <-> Cob(II)alamin [periplasm]

313. Cob(II)alamin transport via ABC system, periplasmatic
   ATP [cytosol] + Cob(II)alamin [periplasm] + H2O [cytosol] -> ADP [cytosol] + Cob(II)alamin [cytosol] + H+ [cytosol] + phosphate [cytosol]

314. Carbamazepine Glucuronide diffusion extracellular to periplasm
   Carbamazepine Glucuronide [extracellular space] <-> Carbamazepine Glucuronide [periplasm]

315. Glucuronate transport in via proton symport Carbamazepine Glucuronide, periplasmatic
   Carbamazepine Glucuronide [periplasm] + H+ [periplasm] -> Carbamazepine Glucuronide [cytosol] + H+ [cytosol]

316. beta-glucuronidase reaction product export Carbamazepine, periplasmatic
   Carbamazepine [cytosol] -> Carbamazepine [periplasm]

317. Carbamazepine diffusion extracellular to periplasm
   Carbamazepine [extracellular space] <-> Carbamazepine [periplasm]

318. cadmium transport out via ABC system, periplasmatic
   ATP [cytosol] + Cadmium [cytosol] + H2O [cytosol] -> ADP [cytosol] + Cadmium [periplasm] + H+ [cytosol] + phosphate [cytosol]

319. Cadmium diffusion extracellular to periplasm
   Cadmium [extracellular space] <-> Cadmium [periplasm]

320. CD6168 Glucuronide diffusion extracellular to periplasm
   CD6168 Glucuronide [extracellular space] <-> CD6168 Glucuronide [periplasm]

321. Glucuronate transport in via proton symport CD6168 Glucuronide, periplasmatic
   CD6168 Glucuronide [periplasm] + H+ [periplasm] -> CD6168 Glucuronide [cytosol] + H+ [cytosol]

322. beta-glucuronidase reaction product export CD6168, periplasmatic
   CD6168 [cytosol] -> CD6168 [periplasm]

323. CD6168 diffusion extracellular to periplasm
   CD6168 [extracellular space] <-> CD6168 [periplasm]

324. L-cysteinylglycine diffusion extracellular to periplasm
   L-cysteinylglycine [extracellular space] <-> L-cysteinylglycine [periplasm]

325. L-cysteinylglycine transport via ABC system, periplasmatic
   ATP [cytosol] + L-cysteinylglycine [periplasm] + H2O [cytosol] -> ADP [cytosol] + L-cysteinylglycine [cytosol] + H+ [cytosol] + phosphate [cytosol]

326. Chloramphenicol 3-Glucuronide diffusion extracellular to periplasm
   Chloramphenicol 3-Glucuronide [extracellular space] <-> Chloramphenicol 3-Glucuronide [periplasm]

327. Glucuronate transport in via proton symport Chloramphenicol 3-Glucuronide, periplasmatic
   Chloramphenicol 3-Glucuronide [periplasm] + H+ [periplasm] -> Chloramphenicol 3-Glucuronide [cytosol] + H+ [cytosol]

328. beta-glucuronidase reaction product export Chloramphenicol, periplasmatic
   Chloramphenicol [cytosol] -> Chloramphenicol [periplasm]

329. Chloramphenicol diffusion extracellular to periplasm
   Chloramphenicol [extracellular space] <-> Chloramphenicol [periplasm]

330. Cholate diffusion extracellular to periplasm
   Cholate [extracellular space] <-> Cholate [periplasm]

331. Bile acid transport, cholate, periplasmatic
   Cholate [periplasm] + H+ [periplasm] <-> Cholate [cytosol] + H+ [cytosol]

332. Choline diffusion extracellular to periplasm
   Choline [extracellular space] <-> Choline [periplasm]

333. choline transport via proton symport, reversible, periplasmatic
   Choline [periplasm] + H+ [periplasm] <-> Choline [cytosol] + H+ [cytosol]

334. Citrate diffusion extracellular to periplasm
   Citrate [extracellular space] <-> Citrate [periplasm]

335. Citrate transport via succinate antiport, periplasmatic
   Citrate [periplasm] + Succinate [cytosol] <-> Citrate [cytosol] + Succinate [periplasm]

336. succinate transport via proton symport (2 H), periplasmatic
   2 H+ [periplasm] + Succinate [periplasm] -> 2 H+ [cytosol] + Succinate [cytosol]

337. Succinate transport via diffusion, periplasmatic
   Succinate [cytosol] <-> Succinate [periplasm]

338. Succintate transport via proton symport (3 H), periplasmatic
   3 H+ [periplasm] + Succinate [periplasm] -> 3 H+ [cytosol] + Succinate [cytosol]

339. Succinate diffusion extracellular to periplasm
   Succinate [extracellular space] <-> Succinate [periplasm]

340. Carboxycelecoxib Glucuronide diffusion extracellular to periplasm
   Carboxycelecoxib Glucuronide [extracellular space] <-> Carboxycelecoxib Glucuronide [periplasm]

341. Glucuronate transport in via proton symport Carboxycelecoxib Glucuronide, periplasmatic
   Carboxycelecoxib Glucuronide [periplasm] + H+ [periplasm] -> Carboxycelecoxib Glucuronide [cytosol] + H+ [cytosol]

342. beta-glucuronidase reaction product export Carboxycelecoxib, periplasmatic
   Carboxycelecoxib [cytosol] -> Carboxycelecoxib [periplasm]

343. Carboxycelecoxib diffusion extracellular to periplasm
   Carboxycelecoxib [extracellular space] <-> Carboxycelecoxib [periplasm]

344. Celecoxib Glucuronide diffusion extracellular to periplasm
   Celecoxib Glucuronide [extracellular space] <-> Celecoxib Glucuronide [periplasm]

345. Glucuronate transport in via proton symport Celecoxib Glucuronide, periplasmatic
   Celecoxib Glucuronide [periplasm] + H+ [periplasm] -> Celecoxib Glucuronide [cytosol] + H+ [cytosol]

346. beta-glucuronidase reaction product export Celecoxib, periplasmatic
   Celecoxib [cytosol] -> Celecoxib [periplasm]

347. Celecoxib diffusion extracellular to periplasm
   Celecoxib [extracellular space] <-> Celecoxib [periplasm]

348. beta-glucuronidase reaction product export Clopidogrel Carboxylic Acid, periplasmatic
   Clopidogrel Carboxylic Acid [cytosol] -> Clopidogrel Carboxylic Acid [periplasm]

349. Clopidogrel Carboxylic Acid diffusion extracellular to periplasm
   Clopidogrel Carboxylic Acid [extracellular space] <-> Clopidogrel Carboxylic Acid [periplasm]

350. Clopidogrel Acyl-Beta-D-Glucuronide diffusion extracellular to periplasm
   Clopidogrel Acyl-Beta-D-Glucuronide [extracellular space] <-> Clopidogrel Acyl-Beta-D-Glucuronide [periplasm]

351. Glucuronate transport in via proton symport Clopidogrel Acyl-Beta-D-Glucuronide, periplasmatic
   Clopidogrel Acyl-Beta-D-Glucuronide [periplasm] + H+ [periplasm] -> Clopidogrel Acyl-Beta-D-Glucuronide [cytosol] + H+ [cytosol]

352. Chloride diffusion extracellular to periplasm
   Chloride [extracellular space] <-> Chloride [periplasm]

353. Major Facilitator(MFS) TCDB:2.A.1.14.6, periplasmatic
   Chloride [periplasm] <-> Chloride [cytosol]

354. carbon dioxide diffusion extracellular to periplasm
   CO2 [extracellular space] <-> CO2 [periplasm]

355. CO2 Transporter via Diffusion, periplasmatic
   CO2 [periplasm] <-> CO2 [cytosol]

356. Co2+ diffusion extracellular to periplasm
   Co2+ [extracellular space] <-> Co2+ [periplasm]

357. cobalt transport in/out via permease (no H+), periplasmatic
   Co2+ [cytosol] <-> Co2+ [periplasm]

358. L-Carnitine diffusion extracellular to periplasm
   L-Carnitine [extracellular space] <-> L-Carnitine [periplasm]

359. Carnitine/butyrobetaine antiporter, periplasmatic
   L-Carnitine [periplasm] + gamma-butyrobetaine [cytosol] <-> L-Carnitine [cytosol] + gamma-butyrobetaine [periplasm]

360. gamma-butyrobetaine diffusion extracellular to periplasm
   gamma-butyrobetaine [extracellular space] <-> gamma-butyrobetaine [periplasm]

361. beta-glucuronidase reaction product export cerivastatin-M1, periplasmatic
   cerivastatin-M1 [cytosol] -> cerivastatin-M1 [periplasm]

362. cerivastatin-M1 diffusion extracellular to periplasm
   cerivastatin-M1 [extracellular space] <-> cerivastatin-M1 [periplasm]

363. beta-glucuronidase reaction product export cerivastatin-M23, periplasmatic
   cerivastatin-M23 [cytosol] -> cerivastatin-M23 [periplasm]

364. cerivastatin-M23 diffusion extracellular to periplasm
   cerivastatin-M23 [extracellular space] <-> cerivastatin-M23 [periplasm]

365. cytosine diffusion extracellular to periplasm
   cytosine [extracellular space] <-> cytosine [periplasm]

366. cytosine transport in via proton symport, periplasmatic
   cytosine [periplasm] + H+ [periplasm] -> cytosine [cytosol] + H+ [cytosol]

367. crotonobetaine diffusion extracellular to periplasm
   crotonobetaine [extracellular space] <-> crotonobetaine [periplasm]

368. Crotonobetaine transport, periplasmatic
   crotonobetaine [cytosol] -> crotonobetaine [periplasm]

369. Cu2+ diffusion extracellular to periplasm
   Cu2+ [extracellular space] <-> Cu2+ [periplasm]

370. Copper transport via ABC system, periplasmatic
   ATP [cytosol] + Cu2+ [periplasm] + H2O [cytosol] -> ADP [cytosol] + Cu2+ [cytosol] + H+ [cytosol] + phosphate [cytosol]

371. Copper export via ATPase, periplasmatic
   ATP [cytosol] + Cu2+ [cytosol] + H2O [cytosol] -> ADP [cytosol] + Cu2+ [periplasm] + H+ [cytosol] + phosphate [cytosol]

372. cerivastatin-M1-glucuronide diffusion extracellular to periplasm
   cerivastatin-M1-glucuronide [extracellular space] <-> cerivastatin-M1-glucuronide [periplasm]

373. Glucuronate transport in via proton symport cerivastatin-M1-glucuronide, periplasmatic
   cerivastatin-M1-glucuronide [periplasm] + H+ [periplasm] -> cerivastatin-M1-glucuronide [cytosol] + H+ [cytosol]

374. cerivastatin-M23-glucuronide diffusion extracellular to periplasm
   cerivastatin-M23-glucuronide [extracellular space] <-> cerivastatin-M23-glucuronide [periplasm]

375. Glucuronate transport in via proton symport cerivastatin-M23-glucuronide, periplasmatic
   cerivastatin-M23-glucuronide [periplasm] + H+ [periplasm] -> cerivastatin-M23-glucuronide [cytosol] + H+ [cytosol]

376. Cyanate diffusion extracellular to periplasm
   Cyanate [extracellular space] <-> Cyanate [periplasm]

377. Cyanate transport via proton symport, periplasmatic
   Cyanate [periplasm] + H+ [periplasm] -> Cyanate [cytosol] + H+ [cytosol]

378. Cytidine diffusion extracellular to periplasm
   Cytidine [extracellular space] <-> Cytidine [periplasm]

379. cytidine transport in via proton symport, periplasmatic
   Cytidine [periplasm] + H+ [periplasm] -> Cytidine [cytosol] + H+ [cytosol]

380. Cytidine Transport in via Sodium Symport, periplasmatic
   Cytidine [periplasm] + Sodium [periplasm] -> Cytidine [cytosol] + Sodium [cytosol]

381. Clonazepam diffusion extracellular to periplasm
   Clonazepam [extracellular space] <-> Clonazepam [periplasm]

382. Deaminated Amiodarone Glucuronide (M14) diffusion extracellular to periplasm
   Deaminated Amiodarone Glucuronide (M14) [extracellular space] <-> Deaminated Amiodarone Glucuronide (M14) [periplasm]

383. Glucuronate transport in via proton symport Deaminated Amiodarone Glucuronide (M14), periplasmatic
   Deaminated Amiodarone Glucuronide (M14) [periplasm] + H+ [periplasm] -> Deaminated Amiodarone Glucuronide (M14) [cytosol] + H+ [cytosol]

384. beta-glucuronidase reaction product export Deaminated Amiodarone (M5), periplasmatic
   Deaminated Amiodarone (M5) [cytosol] -> Deaminated Amiodarone (M5) [periplasm]

385. Deaminated Amiodarone (M5) diffusion extracellular to periplasm
   Deaminated Amiodarone (M5) [extracellular space] <-> Deaminated Amiodarone (M5) [periplasm]

386. 2-deoxyadenosine diffusion extracellular to periplasm
   2-deoxyadenosine [extracellular space] <-> 2-deoxyadenosine [periplasm]

387. deoxyadenosine transport in via proton symport reversible, periplasmatic
   2-deoxyadenosine [periplasm] + H+ [periplasm] <-> 2-deoxyadenosine [cytosol] + H+ [cytosol]

388. Diclofenac Acyl Glucuronide diffusion extracellular to periplasm
   Diclofenac Acyl Glucuronide [extracellular space] <-> Diclofenac Acyl Glucuronide [periplasm]

389. Glucuronate transport in via proton symport Diclofenac Acyl Glucuronide, periplasmatic
   Diclofenac Acyl Glucuronide [periplasm] + H+ [periplasm] -> Diclofenac Acyl Glucuronide [cytosol] + H+ [cytosol]

390. beta-glucuronidase reaction product export Diclofenac, periplasmatic
   Diclofenac [cytosol] -> Diclofenac [periplasm]

391. Diclofenac diffusion extracellular to periplasm
   Diclofenac [extracellular space] <-> Diclofenac [periplasm]

392. deoxycholic acid diffusion extracellular to periplasm
   deoxycholic acid [extracellular space] <-> deoxycholic acid [periplasm]

393. Deoxycytidine diffusion extracellular to periplasm
   Deoxycytidine [extracellular space] <-> Deoxycytidine [periplasm]

394. deoxycytidine transport in via proton symport reversible, periplasmatic
   Deoxycytidine [periplasm] + H+ [periplasm] <-> Deoxycytidine [cytosol] + H+ [cytosol]

395. Di-N-Desethylamiodarone Glucuronide Conjugate (DDEA_Glc)  diffusion extracellular to periplasm
   Di-N-Desethylamiodarone Glucuronide Conjugate (DDEA_Glc) [extracellular space] <-> Di-N-Desethylamiodarone Glucuronide Conjugate (DDEA_Glc) [periplasm]

396. Glucuronate transport in via proton symport Di-N-Desethylamiodarone Glucuronide Conjugate (DDEA_Glc), periplasmatic
   Di-N-Desethylamiodarone Glucuronide Conjugate (DDEA_Glc) [periplasm] + H+ [periplasm] -> Di-N-Desethylamiodarone Glucuronide Conjugate (DDEA_Glc) [cytosol] + H+ [cytosol]

397. beta-glucuronidase reaction product export Di-N-Desethylamiodarone (DDEA), periplasmatic
   Di-N-Desethylamiodarone (DDEA) [cytosol] -> Di-N-Desethylamiodarone (DDEA) [periplasm]

398. Di-N-Desethylamiodarone (DDEA)  diffusion extracellular to periplasm
   Di-N-Desethylamiodarone (DDEA) [extracellular space] <-> Di-N-Desethylamiodarone (DDEA) [periplasm]

399. Desmethylastemozole Glucuronide diffusion extracellular to periplasm
   Desmethylastemozole Glucuronide [extracellular space] <-> Desmethylastemozole Glucuronide [periplasm]

400. Glucuronate transport in via proton symport Desmethylastemozole Glucuronide, periplasmatic
   Desmethylastemozole Glucuronide [periplasm] + H+ [periplasm] -> Desmethylastemozole Glucuronide [cytosol] + H+ [cytosol]

401. beta-glucuronidase reaction product export Desmethylastemizole, periplasmatic
   Desmethylastemizole [cytosol] -> Desmethylastemizole [periplasm]

402. Desmethylastemizole diffusion extracellular to periplasm
   Desmethylastemizole [extracellular space] <-> Desmethylastemizole [periplasm]

403. Gemcitabine diffusion extracellular to periplasm
   Gemcitabine [extracellular space] <-> Gemcitabine [periplasm]

404. Cytidine Deaminase (Gemcitabine), periplasmatic
   Gemcitabine + H2O + H+ -> 2,2-Difluorodeoxyuridine + Ammonium  (periplasm)

405. 2,2-Difluorodeoxyuridine diffusion extracellular to periplasm
   2,2-Difluorodeoxyuridine [extracellular space] <-> 2,2-Difluorodeoxyuridine [periplasm]

406. glycochenodeoxycholate diffusion extracellular to periplasm
   glycochenodeoxycholate [extracellular space] <-> glycochenodeoxycholate [periplasm]

407. Deoxyguanosine diffusion extracellular to periplasm
   Deoxyguanosine [extracellular space] <-> Deoxyguanosine [periplasm]

408. deoxyguanosine transport in via proton symport, periplasmatic
   Deoxyguanosine [periplasm] + H+ [periplasm] -> Deoxyguanosine [cytosol] + H+ [cytosol]

409. 2,3-dihydroxicinnamic acid diffusion extracellular to periplasm
   2,3-dihydroxicinnamic acid [extracellular space] <-> 2,3-dihydroxicinnamic acid [periplasm]

410. 2,3-dihydroxicinnamic acid transport in via proton symport reversible, periplasmatic
   2,3-dihydroxicinnamic acid [periplasm] + H+ [periplasm] <-> 2,3-dihydroxicinnamic acid [cytosol] + H+ [cytosol]

411. 3-(2,3-Dihydroxyphenyl)propanoate diffusion extracellular to periplasm
   3-(2,3-Dihydroxyphenyl)propanoate [extracellular space] <-> 3-(2,3-Dihydroxyphenyl)propanoate [periplasm]

412. 3-(2,3-Dihydroxyphenyl)propanoate transport in via proton symport reversible, periplasmatic
   3-(2,3-Dihydroxyphenyl)propanoate [periplasm] + H+ [periplasm] <-> 3-(2,3-Dihydroxyphenyl)propanoate [cytosol] + H+ [cytosol]

413. Digoxin 16-Glucuronide diffusion extracellular to periplasm
   Digoxin 16-Glucuronide [extracellular space] <-> Digoxin 16-Glucuronide [periplasm]

414. Glucuronate transport in via proton symport Digoxin 16-Glucuronide, periplasmatic
   Digoxin 16-Glucuronide [periplasm] + H+ [periplasm] -> Digoxin 16-Glucuronide [cytosol] + H+ [cytosol]

415. beta-glucuronidase reaction product export Digoxin, periplasmatic
   Digoxin [cytosol] -> Digoxin [periplasm]

416. Digoxin diffusion extracellular to periplasm
   Digoxin [extracellular space] <-> Digoxin [periplasm]

417. Deoxyinosine diffusion extracellular to periplasm
   Deoxyinosine [extracellular space] <-> Deoxyinosine [periplasm]

418. deoxyinosine transport in via proton symport, periplasmatic
   Deoxyinosine [periplasm] + H+ [periplasm] -> Deoxyinosine [cytosol] + H+ [cytosol]

419. Deleobuvir Glucuronide diffusion extracellular to periplasm
   Deleobuvir Glucuronide [extracellular space] <-> Deleobuvir Glucuronide [periplasm]

420. Glucuronate transport in via proton symport Deleobuvir Glucuronide, periplasmatic
   Deleobuvir Glucuronide [periplasm] + H+ [periplasm] -> Deleobuvir Glucuronide [cytosol] + H+ [cytosol]

421. beta-glucuronidase reaction product export Deleobuvir, periplasmatic
   Deleobuvir [cytosol] -> Deleobuvir [periplasm]

422. Deleobuvir diffusion extracellular to periplasm
   Deleobuvir [extracellular space] <-> Deleobuvir [periplasm]

423. Dimethylamine diffusion extracellular to periplasm
   Dimethylamine [extracellular space] <-> Dimethylamine [periplasm]

424. Dimethylamine transport via proton symport, reversible, periplasmatic
   Dimethylamine [periplasm] + H+ [periplasm] <-> Dimethylamine [cytosol] + H+ [cytosol]

425. Dimethyl sulfoxide diffusion extracellular to periplasm
   Dimethyl sulfoxide [extracellular space] <-> Dimethyl sulfoxide [periplasm]

426. Dimethyl sulfide diffusion extracellular to periplasm
   Dimethyl sulfide [extracellular space] <-> Dimethyl sulfide [periplasm]

427. beta-glucuronidase reaction product export 5-O-Desmethyl Donepezil, periplasmatic
   5-O-Desmethyl Donepezil [cytosol] -> 5-O-Desmethyl Donepezil [periplasm]

428. 5-O-Desmethyl Donepezil diffusion extracellular to periplasm
   5-O-Desmethyl Donepezil [extracellular space] <-> 5-O-Desmethyl Donepezil [periplasm]

429. beta-glucuronidase reaction product export 6-O-Desmethyldonepezil, periplasmatic
   6-O-Desmethyldonepezil [cytosol] -> 6-O-Desmethyldonepezil [periplasm]

430. 6-O-Desmethyldonepezil diffusion extracellular to periplasm
   6-O-Desmethyldonepezil [extracellular space] <-> 6-O-Desmethyldonepezil [periplasm]

431. Donepezil Metabolite M11 diffusion extracellular to periplasm
   Donepezil Metabolite M11 [extracellular space] <-> Donepezil Metabolite M11 [periplasm]

432. Glucuronate transport in via proton symport Donepezil Metabolite M11, periplasmatic
   Donepezil Metabolite M11 [periplasm] + H+ [periplasm] -> Donepezil Metabolite M11 [cytosol] + H+ [cytosol]

433. Donepezil Metabolite M12 diffusion extracellular to periplasm
   Donepezil Metabolite M12 [extracellular space] <-> Donepezil Metabolite M12 [periplasm]

434. Glucuronate transport in via proton symport Donepezil Metabolite M12, periplasmatic
   Donepezil Metabolite M12 [periplasm] + H+ [periplasm] -> Donepezil Metabolite M12 [cytosol] + H+ [cytosol]

435. Donepezil Metabolite M13 diffusion extracellular to periplasm
   Donepezil Metabolite M13 [extracellular space] <-> Donepezil Metabolite M13 [periplasm]

436. Glucuronate transport in via proton symport Donepezil Metabolite M13, periplasmatic
   Donepezil Metabolite M13 [periplasm] + H+ [periplasm] -> Donepezil Metabolite M13 [cytosol] + H+ [cytosol]

437. Donepezil Metabolite M14 diffusion extracellular to periplasm
   Donepezil Metabolite M14 [extracellular space] <-> Donepezil Metabolite M14 [periplasm]

438. Glucuronate transport in via proton symport Donepezil Metabolite M14, periplasmatic
   Donepezil Metabolite M14 [periplasm] + H+ [periplasm] -> Donepezil Metabolite M14 [cytosol] + H+ [cytosol]

439. beta-glucuronidase reaction product export Donepezil Metabolite M9, periplasmatic
   Donepezil Metabolite M9 [cytosol] -> Donepezil Metabolite M9 [periplasm]

440. Donepezil Metabolite M9 diffusion extracellular to periplasm
   Donepezil Metabolite M9 [extracellular space] <-> Donepezil Metabolite M9 [periplasm]

441. Etravarine Dihydroxylated Glucuronide diffusion extracellular to periplasm
   Etravarine Dihydroxylated Glucuronide [extracellular space] <-> Etravarine Dihydroxylated Glucuronide [periplasm]

442. Glucuronate transport in via proton symport Etravarine Dihydroxylated Glucuronide, periplasmatic
   Etravarine Dihydroxylated Glucuronide [periplasm] + H+ [periplasm] -> Etravarine Dihydroxylated Glucuronide [cytosol] + H+ [cytosol]

443. beta-glucuronidase reaction product export Etravarine Dihydroxylated (M4  M5  M6), periplasmatic
   Etravarine Dihydroxylated (M4, M5, M6) [cytosol] -> Etravarine Dihydroxylated (M4, M5, M6) [periplasm]

444. Etravarine Dihydroxylated (M4, M5, M6) diffusion extracellular to periplasm
   Etravarine Dihydroxylated (M4, M5, M6) [extracellular space] <-> Etravarine Dihydroxylated (M4, M5, M6) [periplasm]

445. Dihydroxyvoriconazole Glucuronide diffusion extracellular to periplasm
   Dihydroxyvoriconazole Glucuronide [extracellular space] <-> Dihydroxyvoriconazole Glucuronide [periplasm]

446. Glucuronate transport in via proton symport Dihydroxyvoriconazole Glucuronide, periplasmatic
   Dihydroxyvoriconazole Glucuronide [periplasm] + H+ [periplasm] -> Dihydroxyvoriconazole Glucuronide [cytosol] + H+ [cytosol]

447. beta-glucuronidase reaction product export Dihydroxyvoriconazole, periplasmatic
   Dihydroxyvoriconazole [cytosol] -> Dihydroxyvoriconazole [periplasm]

448. Dihydroxyvoriconazole diffusion extracellular to periplasm
   Dihydroxyvoriconazole [extracellular space] <-> Dihydroxyvoriconazole [periplasm]

Subsystem: Transport, periplasmatic